Cardiolipin Biosynthesis CL(i-14:0/a-13:0/i-19:0/i-20:0)[rac] (SMP0590012)

Organism: Rattus norvegicus
Category: Metabolite Pathway / Metabolic
Propagated by homology from SMP0358805

Summary:
Cardiolipin (CL) is an important component of the inner mitochondrial membrane where it constitutes about 20% of the total lipid composition. It is essential for the optimal function of numerous enzymes that are involved in mitochondrial energy metabolism (Wikipedia). Cardiolipin biosynthesis occurs mainly in the mitochondria, but there also exists an alternative synthesis route for CDP-diacylglycerol that takes place in the endoplasmic reticulum. This second route may supplement this pathway. All membrane-localized enzymes are coloured dark green in the image. First, dihydroxyacetone phosphate (or glycerone phosphate) from glycolysis is used by the cytosolic enzyme glycerol-3-phosphate dehydrogenase [NAD(+)] to synthesize sn-glycerol 3-phosphate. Second, the mitochondrial outer membrane enzyme glycerol-3-phosphate acyltransferase esterifies an acyl-group to the sn-1 position of sn-glycerol 3-phosphate to form 1-acyl-sn-glycerol 3-phosphate (lysophosphatidic acid or LPA). Third, the enzyme 1-acyl-sn-glycerol-3-phosphate acyltransferase converts LPA into phosphatidic acid (PA or 1,2-diacyl-sn-glycerol 3-phosphate) by esterifying an acyl-group to the sn-2 position of the glycerol backbone. PA is then transferred to the inner mitochondrial membrane to continue cardiolipin synthesis. Fourth, magnesium-dependent phosphatidate cytidylyltransferase catalyzes the conversion of PA into CDP-diacylglycerol. Fifth, CDP-diacylglycerol--glycerol-3-phosphate 3-phosphatidyltransferase synthesizes phosphatidylglycerophosphate (PGP). Sixth, phosphatidylglycerophosphatase and protein-tyrosine phosphatase dephosphorylates PGP to form phosphatidylglycerol (PG). Last, cardiolipin synthase catalyzes the synthesis of cardiolipin by transferring a phosphatidyl group from a second CDP-diacylglycerol to PG. It requires a divalent metal cation cofactor.

References:
PMID 15057822, PMID 22673903, PMID 15489334, PMID 15632090